Squalene and cholesterol synthesis in Escherichia coli O104 H4 str ON2010
Subsystem of AGORA2 Escherichia coli O104 H4 str ON2010, a genome-scale metabolic model of Escherichia coli O104 H4 str ON2010, version 2.01. It holds 4 reactions and 9 genes.

1. Diphosphomevalonate Decarboxylase, Cytosol
   (R)-5-Diphosphomevalonate + ATP => ADP + Carbon dioxide + Isopentenyl diphosphate + hydrogenphosphate  (cytosol)
   Genes: WP_000137662.1

2. Isopentenyl-Diphosphate D-Isomerase, EC 5.3.3.2
   Isopentenyl diphosphate <=> Dimethylallyl diphosphate  (cytosol)
   Genes: O77_RS1000000127695 or O77_RS0116230 or WP_001192813.1 or WP_001387337.1

3. (2E,6E)-farnesyl-diphosphate diphosphate-lyase(alpha-farnesene-forming)
   Farnesyl diphosphate <=> alpha-Farnesene + Diphosphate  (cytosol)
   Genes: WP_000918470.1 or O77_RS0113170

4. Mevalonate Kinase (ATP) Cytosol
   ATP + (R)-mevalonate => (R)-5-phosphonatomevalonate(3-) + ADP + proton  (cytosol)
   Genes: WP_001219342.1 or O77_RS0113630

Genes: WP_000137662.1, WP_000918470.1, O77_RS0113170, O77_RS1000000127695, O77_RS0116230, WP_001192813.1, WP_001387337.1, WP_001219342.1, O77_RS0113630